NAD metabolism in Capnocytophaga sp oral taxon 338 str F0234
Subsystem of AGORA2 Capnocytophaga sp oral taxon 338 str F0234, a genome-scale metabolic model of Capnocytophaga sp oral taxon 338 str F0234, version 2.01. It holds 12 reactions and 10 genes.

1. NAD Kinase (NADK), EC 2.7.1.23
   ATP + NAD+ => ADP + H+ + NADP+  (cytosol)
   Genes: HMPREF9071_RS01985

2. NAD kinase (dTTP) (NADK2), EC 2.7.1.23
   dTTP + NAD+ => dTDP + H+ + NADP+  (cytosol)
   Genes: HMPREF9071_RS01985

3. NMN phosphatase (NMNPH), EC 3.1.3.2
   ADP + H+ + NMN => ATP + N-Ribosylnicotinamide  (cytosol)
   Genes: HMPREF9071_RS07340

4. Purine-Nucleoside Phosphorylase (PNP), EC 2.4.2.-, 2.4.2.1
   phosphate + N-Ribosylnicotinamide <=> H+ + Nicotinamide + alpha-D-Ribose 1-phosphate  (cytosol)
   Genes: HMPREF9071_RS00945 or HMPREF9071_RS00405

5. nicotinamidase (NNAM), EC 3.5.1.19
   H2O + Nicotinamide => Nicotinate + Ammonium  (cytosol)
   Genes: HMPREF9071_RS06515

6. NAPRTase (NAPRT), EC 2.4.2.11
   H+ + Nicotinate + 5-Phospho-alpha-D-ribose 1-diphosphate => Nicotinate D-ribonucleotide + Diphosphate  (cytosol)
   Genes: HMPREF9071_RS06940

7. Nicotinate-Nucleotide Adenylyltransferase (NNATr), EC 2.7.7.1, 2.7.7.18
   ATP + H+ + Nicotinate D-ribonucleotide => Deamino-NAD+ + Diphosphate  (cytosol)
   Genes: HMPREF9071_RS08255

8. NAD synthase (nh3) (NADS1), EC 6.3.1.5, 6.3.5.1
   ATP + Deamino-NAD+ + Ammonium => AMP + H+ + NAD+ + Diphosphate  (cytosol)
   Genes: HMPREF9071_RS08630

9. Nicotinate-nucleotide dimethylbenzimidazole phosphoribosyltransferase (NNDMBRT), EC 2.4.2.21
   5,6-Dimethylbenzimidazole + Nicotinate D-ribonucleotide => N1-(5-Phospho-alpha-D-ribosyl)-5,6-dimethylbenzimidazole + H+ + Nicotinate  (cytosol)

10. nucleotide phosphatase (NP1_r), EC 2.4.2.1
   H+ + Nicotinate + alpha-D-Ribose 1-phosphate <=> Nicotinate D-ribonucleoside + phosphate  (cytosol)
   Genes: HMPREF9071_RS00405 or HMPREF9071_RS00945

11. Nicotinate D-Ribonucleoside Kinase (NICRNS), EC 2.7.1.173
   ATP + Nicotinate D-ribonucleoside => ADP + H+ + Nicotinate D-ribonucleotide  (cytosol)

12. Nicotinate D-Ribonucleotide Phosphohydrolase (NT5C), EC 3.1.3.-, 3.1.3.5
   H2O + Nicotinate D-ribonucleotide => Nicotinate D-ribonucleoside + phosphate  (cytosol)
   Genes: HMPREF9071_RS09720 or HMPREF9071_RS09715

Genes: HMPREF9071_RS01985, HMPREF9071_RS08630, HMPREF9071_RS06940, HMPREF9071_RS07340, HMPREF9071_RS06515, HMPREF9071_RS08255, HMPREF9071_RS00405, HMPREF9071_RS00945, HMPREF9071_RS09720, HMPREF9071_RS09715